Chondroitin sulfate degradation in Homo sapiens (part 2 of 4)
Subsystem of Male whole body metabolic reconstruction, Harvetta. (Digital-Metabolic-Twin-Centre/gpuGEM), a genome-scale metabolic model of Homo sapiens. It holds 442 reactions and 10 genes.

reaction | equation | compartment | EC | gene rule | PMID
Pancreas_NACHEX9ly: "Beta-N-Acetylhexosaminidase, Lysosomal" | H2O + "Chondroitin Sulfate E (GalNac4,6Dis-Glca), Degradation Product 6" -> N-Acetylgalactosamine + "Chondroitin Sulfate E (GalNac4,6Dis-Glca), Degradation Product 7" | compartment l | - | (HEXA and HEXB) or HEXA or HEXB | -
Pancreas_LINKDEG4ly: "Degradation of Proteoglycan Linkage Region, Lysosomal" | 5 H2O + "Chondroitin Sulfate E (GalNac4,6Dis-Glca), Degradation Product 7" -> 2 Hydrogen Ion + 2 Sulfate + 2 D-Galactose + D-Glucuronic acid + D-Xylose | compartment l | - | - | -
Pancreas_CSBPASEly: "Chondroitin Sulfate B Proteoglycan Protease, Lysosomal (Endosome)" | H2O + Chondroitin Sulfate B / Dermatan Sulfate (Idoa2S-GalNac4S) Proteoglycan -> Protein-Linked Serine Residue (Glycosaminoglycan Attachment Site) + "Chondroitin Sulfate B / Dermatan Sulfate (Idoa2S-GalNac4S), Free Chain" | compartment l | - | - | -
Pancreas_NACHEXA2ly: "Beta-N-Acetylhexosaminidase A, Lysosomal" | 2 H2O + "Chondroitin Sulfate B / Dermatan Sulfate (Idoa2S-GalNac4S), Free Chain" -> Hydrogen Ion + N-Acetylgalactosamine + Sulfate + "Chondroitin Sulfate B / Dermatan Sulfate (Idoa2S-GalNac4S), Degradation Product 2" | compartment l | - | HEXA or (HEXA and HEXB) | -
Pancreas_CSEPASEly: "Chondroitin Sulfate E Proteoglycan Protease, Lysosomal (Endosome)" | H2O + "Chondroitin Sulfate E (GalNac4,6Dis-Glca) Proteoglycan" -> Protein-Linked Serine Residue (Glycosaminoglycan Attachment Site) + "Chondroitin Sulfate E (GalNac4,6Dis-Glca), Free Chain" | compartment l | - | - | -
Kidney_CSAPASEly: "Chondroitin Sulfate A Proteoglycan Protease, Lysosomal (Endosome)" | H2O + Chondroitin Sulfate A (GalNac4S-Glca) Proteoglycan -> Protein-Linked Serine Residue (Glycosaminoglycan Attachment Site) + "Chondroitin Sulfate A (GalNac4S-Glca), Free Chain" | compartment l | - | - | -
Kidney_S4TASE1ly: "N-Acetylgalactosamine-4-Sulfatase, Lysosomal" | H2O + "Chondroitin Sulfate A (GalNac4S-Glca), Free Chain" <-> Hydrogen Ion + Sulfate + "Chondroitin Sulfate A (GalNac4S-Glca), Degradation Product 1" | compartment l | - | ARSB or ARSB | -
Kidney_NACHEX1ly: "Beta-N-Acetylhexosaminidase, Lysosomal" | H2O + "Chondroitin Sulfate A (GalNac4S-Glca), Degradation Product 1" -> N-Acetylgalactosamine + "Chondroitin Sulfate A (GalNac4S-Glca), Degradation Product 2" | compartment l | - | (HEXA and HEXB) or HEXA or HEXB | -
Kidney_GLCAASE4ly: "Beta-Glucuronidase, Lysosomal" | H2O + "Chondroitin Sulfate A (GalNac4S-Glca), Degradation Product 2" -> D-Glucuronic acid + "Chondroitin Sulfate A (GalNac4S-Glca), Degradation Product 3" | compartment l | - | GUSB | -
Kidney_S4TASE2ly: "N-Acetylgalactosamine-4-Sulfatase, Lysosomal" | H2O + "Chondroitin Sulfate A (GalNac4S-Glca), Degradation Product 3" <-> Hydrogen Ion + Sulfate + "Chondroitin Sulfate A (GalNac4S-Glca), Degradation Product 4" | compartment l | - | ARSB or ARSB | -
Kidney_NACHEX2ly: "Beta-N-Acetylhexosaminidase, Lysosomal" | H2O + "Chondroitin Sulfate A (GalNac4S-Glca), Degradation Product 4" -> N-Acetylgalactosamine + "Chondroitin Sulfate A (GalNac4S-Glca), Degradation Product 5" | compartment l | - | (HEXA and HEXB) or HEXA or HEXB | -
Kidney_LINKDEG2ly: "Degradation of Proteoglycan Linkage Region, Lysosomal" | 4 H2O + "Chondroitin Sulfate A (GalNac4S-Glca), Degradation Product 5" -> Hydrogen Ion + Sulfate + 2 D-Galactose + D-Glucuronic acid + D-Xylose | compartment l | - | - | -
Kidney_S4TASE3ly: "N-Acetylgalactosamine-4-Sulfatase, Lysosomal" | H2O + "Chondroitin Sulfate B / Dermatan Sulfate (Idoa2S-GalNac4S), Free Chain" <-> Hydrogen Ion + Sulfate + "Chondroitin Sulfate B / Dermatan Sulfate (Idoa2S-GalNac4S), Degradation Product 1" | compartment l | - | ARSB or ARSB | -
Kidney_NACHEX3ly: "Beta-N-Acetylhexosaminidase, Lysosomal" | H2O + "Chondroitin Sulfate B / Dermatan Sulfate (Idoa2S-GalNac4S), Degradation Product 1" -> N-Acetylgalactosamine + "Chondroitin Sulfate B / Dermatan Sulfate (Idoa2S-GalNac4S), Degradation Product 2" | compartment l | - | HEXA or (HEXA and HEXB) | -
Kidney_S2TASE3ly: "Iduronate-2-Sulfatase, Lysosomal" | H2O + "Chondroitin Sulfate B / Dermatan Sulfate (Idoa2S-GalNac4S), Degradation Product 2" -> Hydrogen Ion + Sulfate + "Chondroitin Sulfate B / Dermatan Sulfate (Idoa2S-GalNac4S), Degradation Product 3" | compartment l | - | IDS or IDS | -
Kidney_IDOAASE4ly: "Alpha-L-Iduronidase, Lysosomal" | H2O + "Chondroitin Sulfate B / Dermatan Sulfate (Idoa2S-GalNac4S), Degradation Product 3" -> "Chondroitin Sulfate A (GalNac4S-Glca), Degradation Product 3" + Iduronic acid | compartment l | - | IDUA | -
Kidney_S4TASE4ly: "N-Acetylgalactosamine-4-Sulfatase, Lysosomal" | H2O + "Chondroitin Sulfate E (GalNac4,6Dis-Glca), Free Chain" <-> Hydrogen Ion + Sulfate + "Chondroitin Sulfate E (GalNac4,6Dis-Glca), Degradation Product 1" | compartment l | - | ARSB or ARSB | -
Kidney_S6TASE8ly: "N-Acetylgalactosamine-6-Sulfatase, Lysosomal" | H2O + "Chondroitin Sulfate E (GalNac4,6Dis-Glca), Degradation Product 1" <-> Hydrogen Ion + Sulfate + "Chondroitin Sulfate E (GalNac4,6Dis-Glca), Degradation Product 2" | compartment l | - | CTSA and GLB1 and GALNS and NEU1 | -
Kidney_NACHEX8ly: "Beta-N-Acetylhexosaminidase, Lysosomal" | H2O + "Chondroitin Sulfate E (GalNac4,6Dis-Glca), Degradation Product 2" -> N-Acetylgalactosamine + "Chondroitin Sulfate E (GalNac4,6Dis-Glca), Degradation Product 3" | compartment l | - | (HEXA and HEXB) or HEXA or HEXB | -
Kidney_GLCAASE7ly: "Beta-Glucuronidase, Lysosomal" | H2O + "Chondroitin Sulfate E (GalNac4,6Dis-Glca), Degradation Product 3" -> D-Glucuronic acid + "Chondroitin Sulfate E (GalNac4,6Dis-Glca), Degradation Product 4" | compartment l | - | GUSB | -
Kidney_NACHEXA8ly: "Beta-N-Acetylhexosaminidase A, Lysosomal" | 3 H2O + "Chondroitin Sulfate E (GalNac4,6Dis-Glca), Degradation Product 4" -> 2 Hydrogen Ion + N-Acetylgalactosamine + 2 Sulfate + "Chondroitin Sulfate E (GalNac4,6Dis-Glca), Degradation Product 7" | compartment l | - | HEXA or (HEXA and HEXB) | -
Kidney_LINKDEG4ly: "Degradation of Proteoglycan Linkage Region, Lysosomal" | 5 H2O + "Chondroitin Sulfate E (GalNac4,6Dis-Glca), Degradation Product 7" -> 2 Hydrogen Ion + 2 Sulfate + 2 D-Galactose + D-Glucuronic acid + D-Xylose | compartment l | - | - | -
Kidney_S4TASE5ly: "N-Acetylgalactosamine-4-Sulfatase, Lysosomal" | H2O + "Chondroitin Sulfate E (GalNac4,6Dis-Glca), Degradation Product 4" <-> Hydrogen Ion + Sulfate + "Chondroitin Sulfate E (GalNac4,6Dis-Glca), Degradation Product 5" | compartment l | - | ARSB or ARSB | -
Kidney_S6TASE9ly: "N-Acetylgalactosamine-6-Sulfatase, Lysosomal" | H2O + "Chondroitin Sulfate E (GalNac4,6Dis-Glca), Degradation Product 5" <-> Hydrogen Ion + Sulfate + "Chondroitin Sulfate E (GalNac4,6Dis-Glca), Degradation Product 6" | compartment l | - | CTSA and GLB1 and GALNS and NEU1 | -
Kidney_NACHEX9ly: "Beta-N-Acetylhexosaminidase, Lysosomal" | H2O + "Chondroitin Sulfate E (GalNac4,6Dis-Glca), Degradation Product 6" -> N-Acetylgalactosamine + "Chondroitin Sulfate E (GalNac4,6Dis-Glca), Degradation Product 7" | compartment l | - | (HEXA and HEXB) or HEXA or HEXB | -
Kidney_CSBPASEly: "Chondroitin Sulfate B Proteoglycan Protease, Lysosomal (Endosome)" | H2O + Chondroitin Sulfate B / Dermatan Sulfate (Idoa2S-GalNac4S) Proteoglycan -> Protein-Linked Serine Residue (Glycosaminoglycan Attachment Site) + "Chondroitin Sulfate B / Dermatan Sulfate (Idoa2S-GalNac4S), Free Chain" | compartment l | - | - | -
Kidney_CSCPASEly: "Chondroitin Sulfate C Proteoglycan Protease, Lysosomal (Endosome)" | H2O + Chondroitin Sulfate C (GalNac6S-Glca) Proteoglycan -> Protein-Linked Serine Residue (Glycosaminoglycan Attachment Site) + "Chondroitin Sulfate C (GalNac6S-Glca), Free Chain" | compartment l | - | - | -
Kidney_NACHEXA3ly: "Beta-N-Acetylhexosaminidase A, Lysosomal" | 2 H2O + "Chondroitin Sulfate C (GalNac6S-Glca), Free Chain" -> Hydrogen Ion + N-Acetylgalactosamine + Sulfate + "Chondroitin Sulfate C (GalNac6S-Glca), Degradation Product 2" | compartment l | - | HEXA or (HEXA and HEXB) | -
Kidney_GLCAASE5ly: "Beta-Glucuronidase, Lysosomal" | H2O + "Chondroitin Sulfate C (GalNac6S-Glca), Degradation Product 2" -> D-Glucuronic acid + "Chondroitin Sulfate C (GalNac6S-Glca), Degradation Product 3" | compartment l | - | GUSB | -
Kidney_NACHEXA4ly: "Beta-N-Acetylhexosaminidase A, Lysosomal" | 2 H2O + "Chondroitin Sulfate C (GalNac6S-Glca), Degradation Product 3" -> Hydrogen Ion + N-Acetylgalactosamine + Sulfate + "Chondroitin Sulfate C (GalNac6S-Glca), Degradation Product 5" | compartment l | - | HEXA or (HEXA and HEXB) | -
Kidney_LINKDEG3ly: "Degradation of Proteoglycan Linkage Region, Lysosomal" | 4 H2O + "Chondroitin Sulfate C (GalNac6S-Glca), Degradation Product 5" -> Hydrogen Ion + Sulfate + 2 D-Galactose + D-Glucuronic acid + D-Xylose | compartment l | - | - | -
Kidney_CSDPASEly: "Chondroitin Sulfate D Proteoglycan Protease, Lysosomal (Endosome)" | H2O + Chondroitin Sulfate D (GlcNac6S-Glca2S) Proteoglycan -> Protein-Linked Serine Residue (Glycosaminoglycan Attachment Site) + "Chondroitin Sulfate D (GlcNac6S-Glca2S), Free Chain" | compartment l | - | - | -
Kidney_NACHEXA5ly: "Beta-N-Acetylhexosaminidase A, Lysosomal" | 2 H2O + "Chondroitin Sulfate D (GlcNac6S-Glca2S), Free Chain" -> Hydrogen Ion + N-Acetylgalactosamine + Sulfate + "Chondroitin Sulfate D (GlcNac6S-Glca2S), Degradation Product 2" | compartment l | - | HEXA or (HEXA and HEXB) | -
Kidney_S2TASE4ly: "Glucuronate-2-Sulfatase, Lysosomal" | H2O + "Chondroitin Sulfate D (GlcNac6S-Glca2S), Degradation Product 2" -> Hydrogen Ion + Sulfate + "Chondroitin Sulfate D (GlcNac6S-Glca2S), Degradation Product 3" | compartment l | - | - | -
Kidney_GLCAASE6ly: "Beta-Glucuronidase, Lysosomal" | H2O + "Chondroitin Sulfate D (GlcNac6S-Glca2S), Degradation Product 3" -> D-Glucuronic acid + "Chondroitin Sulfate D (GlcNac6S-Glca2S), Degradation Product 4" | compartment l | - | GUSB | -
Kidney_NACHEXA6ly: "Beta-N-Acetylhexosaminidase A, Lysosomal" | 2 H2O + "Chondroitin Sulfate D (GlcNac6S-Glca2S), Degradation Product 4" -> Hydrogen Ion + N-Acetylgalactosamine + Sulfate + "Chondroitin Sulfate D (GlcNac6S-Glca2S), Degradation Product 6" | compartment l | - | HEXA or (HEXA and HEXB) | -
Kidney_S2TASE5ly: "Glucuronate-2-Sulfatase, Lysosomal" | H2O + "Chondroitin Sulfate D (GlcNac6S-Glca2S), Degradation Product 6" -> Hydrogen Ion + Sulfate + "Chondroitin Sulfate C (GalNac6S-Glca), Degradation Product 5" | compartment l | - | - | -
Kidney_CSEPASEly: "Chondroitin Sulfate E Proteoglycan Protease, Lysosomal (Endosome)" | H2O + "Chondroitin Sulfate E (GalNac4,6Dis-Glca) Proteoglycan" -> Protein-Linked Serine Residue (Glycosaminoglycan Attachment Site) + "Chondroitin Sulfate E (GalNac4,6Dis-Glca), Free Chain" | compartment l | - | - | -
Kidney_NACHEXA7ly: "Beta-N-Acetylhexosaminidase A, Lysosomal" | 3 H2O + "Chondroitin Sulfate E (GalNac4,6Dis-Glca), Free Chain" -> 2 Hydrogen Ion + N-Acetylgalactosamine + 2 Sulfate + "Chondroitin Sulfate E (GalNac4,6Dis-Glca), Degradation Product 3" | compartment l | - | HEXA or (HEXA and HEXB) | -
Spleen_CSEPASEly: "Chondroitin Sulfate E Proteoglycan Protease, Lysosomal (Endosome)" | H2O + "Chondroitin Sulfate E (GalNac4,6Dis-Glca) Proteoglycan" -> Protein-Linked Serine Residue (Glycosaminoglycan Attachment Site) + "Chondroitin Sulfate E (GalNac4,6Dis-Glca), Free Chain" | compartment l | - | - | -
Spleen_NACHEXA7ly: "Beta-N-Acetylhexosaminidase A, Lysosomal" | 3 H2O + "Chondroitin Sulfate E (GalNac4,6Dis-Glca), Free Chain" -> 2 Hydrogen Ion + N-Acetylgalactosamine + 2 Sulfate + "Chondroitin Sulfate E (GalNac4,6Dis-Glca), Degradation Product 3" | compartment l | - | HEXA or (HEXA and HEXB) | -
Spleen_GLCAASE7ly: "Beta-Glucuronidase, Lysosomal" | H2O + "Chondroitin Sulfate E (GalNac4,6Dis-Glca), Degradation Product 3" -> D-Glucuronic acid + "Chondroitin Sulfate E (GalNac4,6Dis-Glca), Degradation Product 4" | compartment l | - | GUSB | -
Spleen_NACHEXA8ly: "Beta-N-Acetylhexosaminidase A, Lysosomal" | 3 H2O + "Chondroitin Sulfate E (GalNac4,6Dis-Glca), Degradation Product 4" -> 2 Hydrogen Ion + N-Acetylgalactosamine + 2 Sulfate + "Chondroitin Sulfate E (GalNac4,6Dis-Glca), Degradation Product 7" | compartment l | - | HEXA or (HEXA and HEXB) | -
Spleen_LINKDEG4ly: "Degradation of Proteoglycan Linkage Region, Lysosomal" | 5 H2O + "Chondroitin Sulfate E (GalNac4,6Dis-Glca), Degradation Product 7" -> 2 Hydrogen Ion + 2 Sulfate + 2 D-Galactose + D-Glucuronic acid + D-Xylose | compartment l | - | - | -
Brain_CSAPASEly: "Chondroitin Sulfate A Proteoglycan Protease, Lysosomal (Endosome)" | H2O + Chondroitin Sulfate A (GalNac4S-Glca) Proteoglycan -> Protein-Linked Serine Residue (Glycosaminoglycan Attachment Site) + "Chondroitin Sulfate A (GalNac4S-Glca), Free Chain" | compartment l | - | - | -
Brain_NACHEXA1ly: "Beta-N-Acetylhexosaminidase A, Lysosomal" | 2 H2O + "Chondroitin Sulfate A (GalNac4S-Glca), Free Chain" -> Hydrogen Ion + N-Acetylgalactosamine + Sulfate + "Chondroitin Sulfate A (GalNac4S-Glca), Degradation Product 2" | compartment l | - | HEXA or (HEXA and HEXB) | -
Brain_GLCAASE4ly: "Beta-Glucuronidase, Lysosomal" | H2O + "Chondroitin Sulfate A (GalNac4S-Glca), Degradation Product 2" -> D-Glucuronic acid + "Chondroitin Sulfate A (GalNac4S-Glca), Degradation Product 3" | compartment l | - | GUSB | -
Brain_S4TASE2ly: "N-Acetylgalactosamine-4-Sulfatase, Lysosomal" | H2O + "Chondroitin Sulfate A (GalNac4S-Glca), Degradation Product 3" <-> Hydrogen Ion + Sulfate + "Chondroitin Sulfate A (GalNac4S-Glca), Degradation Product 4" | compartment l | - | ARSB or ARSB | -
Brain_NACHEX2ly: "Beta-N-Acetylhexosaminidase, Lysosomal" | H2O + "Chondroitin Sulfate A (GalNac4S-Glca), Degradation Product 4" -> N-Acetylgalactosamine + "Chondroitin Sulfate A (GalNac4S-Glca), Degradation Product 5" | compartment l | - | (HEXA and HEXB) or HEXA or HEXB | -
Brain_LINKDEG2ly: "Degradation of Proteoglycan Linkage Region, Lysosomal" | 4 H2O + "Chondroitin Sulfate A (GalNac4S-Glca), Degradation Product 5" -> Hydrogen Ion + Sulfate + 2 D-Galactose + D-Glucuronic acid + D-Xylose | compartment l | - | - | -
Brain_S4TASE1ly: "N-Acetylgalactosamine-4-Sulfatase, Lysosomal" | H2O + "Chondroitin Sulfate A (GalNac4S-Glca), Free Chain" <-> Hydrogen Ion + Sulfate + "Chondroitin Sulfate A (GalNac4S-Glca), Degradation Product 1" | compartment l | - | ARSB or ARSB | -
Brain_NACHEX1ly: "Beta-N-Acetylhexosaminidase, Lysosomal" | H2O + "Chondroitin Sulfate A (GalNac4S-Glca), Degradation Product 1" -> N-Acetylgalactosamine + "Chondroitin Sulfate A (GalNac4S-Glca), Degradation Product 2" | compartment l | - | (HEXA and HEXB) or HEXA or HEXB | -
Brain_S4TASE3ly: "N-Acetylgalactosamine-4-Sulfatase, Lysosomal" | H2O + "Chondroitin Sulfate B / Dermatan Sulfate (Idoa2S-GalNac4S), Free Chain" <-> Hydrogen Ion + Sulfate + "Chondroitin Sulfate B / Dermatan Sulfate (Idoa2S-GalNac4S), Degradation Product 1" | compartment l | - | ARSB or ARSB | -
Brain_NACHEX3ly: "Beta-N-Acetylhexosaminidase, Lysosomal" | H2O + "Chondroitin Sulfate B / Dermatan Sulfate (Idoa2S-GalNac4S), Degradation Product 1" -> N-Acetylgalactosamine + "Chondroitin Sulfate B / Dermatan Sulfate (Idoa2S-GalNac4S), Degradation Product 2" | compartment l | - | HEXA or (HEXA and HEXB) | -
Brain_S2TASE3ly: "Iduronate-2-Sulfatase, Lysosomal" | H2O + "Chondroitin Sulfate B / Dermatan Sulfate (Idoa2S-GalNac4S), Degradation Product 2" -> Hydrogen Ion + Sulfate + "Chondroitin Sulfate B / Dermatan Sulfate (Idoa2S-GalNac4S), Degradation Product 3" | compartment l | - | IDS or IDS | -
Brain_IDOAASE4ly: "Alpha-L-Iduronidase, Lysosomal" | H2O + "Chondroitin Sulfate B / Dermatan Sulfate (Idoa2S-GalNac4S), Degradation Product 3" -> "Chondroitin Sulfate A (GalNac4S-Glca), Degradation Product 3" + Iduronic acid | compartment l | - | IDUA | -
Brain_S4TASE4ly: "N-Acetylgalactosamine-4-Sulfatase, Lysosomal" | H2O + "Chondroitin Sulfate E (GalNac4,6Dis-Glca), Free Chain" <-> Hydrogen Ion + Sulfate + "Chondroitin Sulfate E (GalNac4,6Dis-Glca), Degradation Product 1" | compartment l | - | ARSB or ARSB | -
Brain_S6TASE8ly: "N-Acetylgalactosamine-6-Sulfatase, Lysosomal" | H2O + "Chondroitin Sulfate E (GalNac4,6Dis-Glca), Degradation Product 1" <-> Hydrogen Ion + Sulfate + "Chondroitin Sulfate E (GalNac4,6Dis-Glca), Degradation Product 2" | compartment l | - | CTSA and GLB1 and GALNS and NEU1 | -
Brain_NACHEX8ly: "Beta-N-Acetylhexosaminidase, Lysosomal" | H2O + "Chondroitin Sulfate E (GalNac4,6Dis-Glca), Degradation Product 2" -> N-Acetylgalactosamine + "Chondroitin Sulfate E (GalNac4,6Dis-Glca), Degradation Product 3" | compartment l | - | (HEXA and HEXB) or HEXA or HEXB | -
Brain_GLCAASE7ly: "Beta-Glucuronidase, Lysosomal" | H2O + "Chondroitin Sulfate E (GalNac4,6Dis-Glca), Degradation Product 3" -> D-Glucuronic acid + "Chondroitin Sulfate E (GalNac4,6Dis-Glca), Degradation Product 4" | compartment l | - | GUSB | -
Brain_S4TASE5ly: "N-Acetylgalactosamine-4-Sulfatase, Lysosomal" | H2O + "Chondroitin Sulfate E (GalNac4,6Dis-Glca), Degradation Product 4" <-> Hydrogen Ion + Sulfate + "Chondroitin Sulfate E (GalNac4,6Dis-Glca), Degradation Product 5" | compartment l | - | ARSB or ARSB | -
Brain_S6TASE9ly: "N-Acetylgalactosamine-6-Sulfatase, Lysosomal" | H2O + "Chondroitin Sulfate E (GalNac4,6Dis-Glca), Degradation Product 5" <-> Hydrogen Ion + Sulfate + "Chondroitin Sulfate E (GalNac4,6Dis-Glca), Degradation Product 6" | compartment l | - | CTSA and GLB1 and GALNS and NEU1 | -
Brain_NACHEX9ly: "Beta-N-Acetylhexosaminidase, Lysosomal" | H2O + "Chondroitin Sulfate E (GalNac4,6Dis-Glca), Degradation Product 6" -> N-Acetylgalactosamine + "Chondroitin Sulfate E (GalNac4,6Dis-Glca), Degradation Product 7" | compartment l | - | (HEXA and HEXB) or HEXA or HEXB | -
Brain_LINKDEG4ly: "Degradation of Proteoglycan Linkage Region, Lysosomal" | 5 H2O + "Chondroitin Sulfate E (GalNac4,6Dis-Glca), Degradation Product 7" -> 2 Hydrogen Ion + 2 Sulfate + 2 D-Galactose + D-Glucuronic acid + D-Xylose | compartment l | - | - | -
Brain_CSBPASEly: "Chondroitin Sulfate B Proteoglycan Protease, Lysosomal (Endosome)" | H2O + Chondroitin Sulfate B / Dermatan Sulfate (Idoa2S-GalNac4S) Proteoglycan -> Protein-Linked Serine Residue (Glycosaminoglycan Attachment Site) + "Chondroitin Sulfate B / Dermatan Sulfate (Idoa2S-GalNac4S), Free Chain" | compartment l | - | - | -
Brain_CSEPASEly: "Chondroitin Sulfate E Proteoglycan Protease, Lysosomal (Endosome)" | H2O + "Chondroitin Sulfate E (GalNac4,6Dis-Glca) Proteoglycan" -> Protein-Linked Serine Residue (Glycosaminoglycan Attachment Site) + "Chondroitin Sulfate E (GalNac4,6Dis-Glca), Free Chain" | compartment l | - | - | -
Lung_CSBPASEly: "Chondroitin Sulfate B Proteoglycan Protease, Lysosomal (Endosome)" | H2O + Chondroitin Sulfate B / Dermatan Sulfate (Idoa2S-GalNac4S) Proteoglycan -> Protein-Linked Serine Residue (Glycosaminoglycan Attachment Site) + "Chondroitin Sulfate B / Dermatan Sulfate (Idoa2S-GalNac4S), Free Chain" | compartment l | - | - | -
Lung_S4TASE3ly: "N-Acetylgalactosamine-4-Sulfatase, Lysosomal" | H2O + "Chondroitin Sulfate B / Dermatan Sulfate (Idoa2S-GalNac4S), Free Chain" <-> Hydrogen Ion + Sulfate + "Chondroitin Sulfate B / Dermatan Sulfate (Idoa2S-GalNac4S), Degradation Product 1" | compartment l | - | ARSB or ARSB | -
Lung_NACHEX3ly: "Beta-N-Acetylhexosaminidase, Lysosomal" | H2O + "Chondroitin Sulfate B / Dermatan Sulfate (Idoa2S-GalNac4S), Degradation Product 1" -> N-Acetylgalactosamine + "Chondroitin Sulfate B / Dermatan Sulfate (Idoa2S-GalNac4S), Degradation Product 2" | compartment l | - | HEXA or (HEXA and HEXB) | -
Lung_S2TASE3ly: "Iduronate-2-Sulfatase, Lysosomal" | H2O + "Chondroitin Sulfate B / Dermatan Sulfate (Idoa2S-GalNac4S), Degradation Product 2" -> Hydrogen Ion + Sulfate + "Chondroitin Sulfate B / Dermatan Sulfate (Idoa2S-GalNac4S), Degradation Product 3" | compartment l | - | IDS or IDS | -
Lung_IDOAASE4ly: "Alpha-L-Iduronidase, Lysosomal" | H2O + "Chondroitin Sulfate B / Dermatan Sulfate (Idoa2S-GalNac4S), Degradation Product 3" -> "Chondroitin Sulfate A (GalNac4S-Glca), Degradation Product 3" + Iduronic acid | compartment l | - | IDUA | -
Lung_S4TASE2ly: "N-Acetylgalactosamine-4-Sulfatase, Lysosomal" | H2O + "Chondroitin Sulfate A (GalNac4S-Glca), Degradation Product 3" <-> Hydrogen Ion + Sulfate + "Chondroitin Sulfate A (GalNac4S-Glca), Degradation Product 4" | compartment l | - | ARSB or ARSB | -
Lung_NACHEX2ly: "Beta-N-Acetylhexosaminidase, Lysosomal" | H2O + "Chondroitin Sulfate A (GalNac4S-Glca), Degradation Product 4" -> N-Acetylgalactosamine + "Chondroitin Sulfate A (GalNac4S-Glca), Degradation Product 5" | compartment l | - | (HEXA and HEXB) or HEXA or HEXB | -
Lung_LINKDEG2ly: "Degradation of Proteoglycan Linkage Region, Lysosomal" | 4 H2O + "Chondroitin Sulfate A (GalNac4S-Glca), Degradation Product 5" -> Hydrogen Ion + Sulfate + 2 D-Galactose + D-Glucuronic acid + D-Xylose | compartment l | - | - | -
Lung_S4TASE4ly: "N-Acetylgalactosamine-4-Sulfatase, Lysosomal" | H2O + "Chondroitin Sulfate E (GalNac4,6Dis-Glca), Free Chain" <-> Hydrogen Ion + Sulfate + "Chondroitin Sulfate E (GalNac4,6Dis-Glca), Degradation Product 1" | compartment l | - | ARSB or ARSB | -
Lung_S6TASE8ly: "N-Acetylgalactosamine-6-Sulfatase, Lysosomal" | H2O + "Chondroitin Sulfate E (GalNac4,6Dis-Glca), Degradation Product 1" <-> Hydrogen Ion + Sulfate + "Chondroitin Sulfate E (GalNac4,6Dis-Glca), Degradation Product 2" | compartment l | - | CTSA and GLB1 and GALNS and NEU1 | -
Lung_NACHEX8ly: "Beta-N-Acetylhexosaminidase, Lysosomal" | H2O + "Chondroitin Sulfate E (GalNac4,6Dis-Glca), Degradation Product 2" -> N-Acetylgalactosamine + "Chondroitin Sulfate E (GalNac4,6Dis-Glca), Degradation Product 3" | compartment l | - | (HEXA and HEXB) or HEXA or HEXB | -
Lung_GLCAASE7ly: "Beta-Glucuronidase, Lysosomal" | H2O + "Chondroitin Sulfate E (GalNac4,6Dis-Glca), Degradation Product 3" -> D-Glucuronic acid + "Chondroitin Sulfate E (GalNac4,6Dis-Glca), Degradation Product 4" | compartment l | - | GUSB | -
Lung_S4TASE5ly: "N-Acetylgalactosamine-4-Sulfatase, Lysosomal" | H2O + "Chondroitin Sulfate E (GalNac4,6Dis-Glca), Degradation Product 4" <-> Hydrogen Ion + Sulfate + "Chondroitin Sulfate E (GalNac4,6Dis-Glca), Degradation Product 5" | compartment l | - | ARSB or ARSB | -
Lung_S6TASE9ly: "N-Acetylgalactosamine-6-Sulfatase, Lysosomal" | H2O + "Chondroitin Sulfate E (GalNac4,6Dis-Glca), Degradation Product 5" <-> Hydrogen Ion + Sulfate + "Chondroitin Sulfate E (GalNac4,6Dis-Glca), Degradation Product 6" | compartment l | - | CTSA and GLB1 and GALNS and NEU1 | -
Lung_NACHEX9ly: "Beta-N-Acetylhexosaminidase, Lysosomal" | H2O + "Chondroitin Sulfate E (GalNac4,6Dis-Glca), Degradation Product 6" -> N-Acetylgalactosamine + "Chondroitin Sulfate E (GalNac4,6Dis-Glca), Degradation Product 7" | compartment l | - | (HEXA and HEXB) or HEXA or HEXB | -
Lung_LINKDEG4ly: "Degradation of Proteoglycan Linkage Region, Lysosomal" | 5 H2O + "Chondroitin Sulfate E (GalNac4,6Dis-Glca), Degradation Product 7" -> 2 Hydrogen Ion + 2 Sulfate + 2 D-Galactose + D-Glucuronic acid + D-Xylose | compartment l | - | - | -
Lung_S4TASE1ly: "N-Acetylgalactosamine-4-Sulfatase, Lysosomal" | H2O + "Chondroitin Sulfate A (GalNac4S-Glca), Free Chain" <-> Hydrogen Ion + Sulfate + "Chondroitin Sulfate A (GalNac4S-Glca), Degradation Product 1" | compartment l | - | ARSB or ARSB | -
Lung_NACHEX1ly: "Beta-N-Acetylhexosaminidase, Lysosomal" | H2O + "Chondroitin Sulfate A (GalNac4S-Glca), Degradation Product 1" -> N-Acetylgalactosamine + "Chondroitin Sulfate A (GalNac4S-Glca), Degradation Product 2" | compartment l | - | (HEXA and HEXB) or HEXA or HEXB | -
Lung_GLCAASE4ly: "Beta-Glucuronidase, Lysosomal" | H2O + "Chondroitin Sulfate A (GalNac4S-Glca), Degradation Product 2" -> D-Glucuronic acid + "Chondroitin Sulfate A (GalNac4S-Glca), Degradation Product 3" | compartment l | - | GUSB | -
Lung_CSDPASEly: "Chondroitin Sulfate D Proteoglycan Protease, Lysosomal (Endosome)" | H2O + Chondroitin Sulfate D (GlcNac6S-Glca2S) Proteoglycan -> Protein-Linked Serine Residue (Glycosaminoglycan Attachment Site) + "Chondroitin Sulfate D (GlcNac6S-Glca2S), Free Chain" | compartment l | - | - | -
Lung_NACHEXA5ly: "Beta-N-Acetylhexosaminidase A, Lysosomal" | 2 H2O + "Chondroitin Sulfate D (GlcNac6S-Glca2S), Free Chain" -> Hydrogen Ion + N-Acetylgalactosamine + Sulfate + "Chondroitin Sulfate D (GlcNac6S-Glca2S), Degradation Product 2" | compartment l | - | HEXA or (HEXA and HEXB) | -
Lung_S2TASE4ly: "Glucuronate-2-Sulfatase, Lysosomal" | H2O + "Chondroitin Sulfate D (GlcNac6S-Glca2S), Degradation Product 2" -> Hydrogen Ion + Sulfate + "Chondroitin Sulfate D (GlcNac6S-Glca2S), Degradation Product 3" | compartment l | - | - | -
Lung_GLCAASE6ly: "Beta-Glucuronidase, Lysosomal" | H2O + "Chondroitin Sulfate D (GlcNac6S-Glca2S), Degradation Product 3" -> D-Glucuronic acid + "Chondroitin Sulfate D (GlcNac6S-Glca2S), Degradation Product 4" | compartment l | - | GUSB | -
Lung_NACHEXA6ly: "Beta-N-Acetylhexosaminidase A, Lysosomal" | 2 H2O + "Chondroitin Sulfate D (GlcNac6S-Glca2S), Degradation Product 4" -> Hydrogen Ion + N-Acetylgalactosamine + Sulfate + "Chondroitin Sulfate D (GlcNac6S-Glca2S), Degradation Product 6" | compartment l | - | HEXA or (HEXA and HEXB) | -
Lung_S2TASE5ly: "Glucuronate-2-Sulfatase, Lysosomal" | H2O + "Chondroitin Sulfate D (GlcNac6S-Glca2S), Degradation Product 6" -> Hydrogen Ion + Sulfate + "Chondroitin Sulfate C (GalNac6S-Glca), Degradation Product 5" | compartment l | - | - | -
Lung_LINKDEG3ly: "Degradation of Proteoglycan Linkage Region, Lysosomal" | 4 H2O + "Chondroitin Sulfate C (GalNac6S-Glca), Degradation Product 5" -> Hydrogen Ion + Sulfate + 2 D-Galactose + D-Glucuronic acid + D-Xylose | compartment l | - | - | -
Lung_CSEPASEly: "Chondroitin Sulfate E Proteoglycan Protease, Lysosomal (Endosome)" | H2O + "Chondroitin Sulfate E (GalNac4,6Dis-Glca) Proteoglycan" -> Protein-Linked Serine Residue (Glycosaminoglycan Attachment Site) + "Chondroitin Sulfate E (GalNac4,6Dis-Glca), Free Chain" | compartment l | - | - | -
Muscle_CSBPASEly: "Chondroitin Sulfate B Proteoglycan Protease, Lysosomal (Endosome)" | H2O + Chondroitin Sulfate B / Dermatan Sulfate (Idoa2S-GalNac4S) Proteoglycan -> Protein-Linked Serine Residue (Glycosaminoglycan Attachment Site) + "Chondroitin Sulfate B / Dermatan Sulfate (Idoa2S-GalNac4S), Free Chain" | compartment l | - | - | -
Muscle_NACHEXA2ly: "Beta-N-Acetylhexosaminidase A, Lysosomal" | 2 H2O + "Chondroitin Sulfate B / Dermatan Sulfate (Idoa2S-GalNac4S), Free Chain" -> Hydrogen Ion + N-Acetylgalactosamine + Sulfate + "Chondroitin Sulfate B / Dermatan Sulfate (Idoa2S-GalNac4S), Degradation Product 2" | compartment l | - | HEXA or (HEXA and HEXB) | -
Muscle_S2TASE3ly: "Iduronate-2-Sulfatase, Lysosomal" | H2O + "Chondroitin Sulfate B / Dermatan Sulfate (Idoa2S-GalNac4S), Degradation Product 2" -> Hydrogen Ion + Sulfate + "Chondroitin Sulfate B / Dermatan Sulfate (Idoa2S-GalNac4S), Degradation Product 3" | compartment l | - | IDS or IDS | -
Muscle_IDOAASE4ly: "Alpha-L-Iduronidase, Lysosomal" | H2O + "Chondroitin Sulfate B / Dermatan Sulfate (Idoa2S-GalNac4S), Degradation Product 3" -> "Chondroitin Sulfate A (GalNac4S-Glca), Degradation Product 3" + Iduronic acid | compartment l | - | IDUA | -
Muscle_S4TASE2ly: "N-Acetylgalactosamine-4-Sulfatase, Lysosomal" | H2O + "Chondroitin Sulfate A (GalNac4S-Glca), Degradation Product 3" <-> Hydrogen Ion + Sulfate + "Chondroitin Sulfate A (GalNac4S-Glca), Degradation Product 4" | compartment l | - | ARSB or ARSB | -
Muscle_NACHEX2ly: "Beta-N-Acetylhexosaminidase, Lysosomal" | H2O + "Chondroitin Sulfate A (GalNac4S-Glca), Degradation Product 4" -> N-Acetylgalactosamine + "Chondroitin Sulfate A (GalNac4S-Glca), Degradation Product 5" | compartment l | - | (HEXA and HEXB) or HEXA or HEXB | -
Muscle_LINKDEG2ly: "Degradation of Proteoglycan Linkage Region, Lysosomal" | 4 H2O + "Chondroitin Sulfate A (GalNac4S-Glca), Degradation Product 5" -> Hydrogen Ion + Sulfate + 2 D-Galactose + D-Glucuronic acid + D-Xylose | compartment l | - | - | -
Skin_CSDPASEly: "Chondroitin Sulfate D Proteoglycan Protease, Lysosomal (Endosome)" | H2O + Chondroitin Sulfate D (GlcNac6S-Glca2S) Proteoglycan -> Protein-Linked Serine Residue (Glycosaminoglycan Attachment Site) + "Chondroitin Sulfate D (GlcNac6S-Glca2S), Free Chain" | compartment l | - | - | -
Skin_NACHEXA5ly: "Beta-N-Acetylhexosaminidase A, Lysosomal" | 2 H2O + "Chondroitin Sulfate D (GlcNac6S-Glca2S), Free Chain" -> Hydrogen Ion + N-Acetylgalactosamine + Sulfate + "Chondroitin Sulfate D (GlcNac6S-Glca2S), Degradation Product 2" | compartment l | - | HEXA or (HEXA and HEXB) | -
Skin_S2TASE4ly: "Glucuronate-2-Sulfatase, Lysosomal" | H2O + "Chondroitin Sulfate D (GlcNac6S-Glca2S), Degradation Product 2" -> Hydrogen Ion + Sulfate + "Chondroitin Sulfate D (GlcNac6S-Glca2S), Degradation Product 3" | compartment l | - | - | -
Skin_GLCAASE6ly: "Beta-Glucuronidase, Lysosomal" | H2O + "Chondroitin Sulfate D (GlcNac6S-Glca2S), Degradation Product 3" -> D-Glucuronic acid + "Chondroitin Sulfate D (GlcNac6S-Glca2S), Degradation Product 4" | compartment l | - | GUSB | -
Skin_NACHEXA6ly: "Beta-N-Acetylhexosaminidase A, Lysosomal" | 2 H2O + "Chondroitin Sulfate D (GlcNac6S-Glca2S), Degradation Product 4" -> Hydrogen Ion + N-Acetylgalactosamine + Sulfate + "Chondroitin Sulfate D (GlcNac6S-Glca2S), Degradation Product 6" | compartment l | - | HEXA or (HEXA and HEXB) | -
Skin_S2TASE5ly: "Glucuronate-2-Sulfatase, Lysosomal" | H2O + "Chondroitin Sulfate D (GlcNac6S-Glca2S), Degradation Product 6" -> Hydrogen Ion + Sulfate + "Chondroitin Sulfate C (GalNac6S-Glca), Degradation Product 5" | compartment l | - | - | -
Skin_LINKDEG3ly: "Degradation of Proteoglycan Linkage Region, Lysosomal" | 4 H2O + "Chondroitin Sulfate C (GalNac6S-Glca), Degradation Product 5" -> Hydrogen Ion + Sulfate + 2 D-Galactose + D-Glucuronic acid + D-Xylose | compartment l | - | - | -
Retina_CSAPASEly: "Chondroitin Sulfate A Proteoglycan Protease, Lysosomal (Endosome)" | H2O + Chondroitin Sulfate A (GalNac4S-Glca) Proteoglycan -> Protein-Linked Serine Residue (Glycosaminoglycan Attachment Site) + "Chondroitin Sulfate A (GalNac4S-Glca), Free Chain" | compartment l | - | - | -
Retina_S4TASE1ly: "N-Acetylgalactosamine-4-Sulfatase, Lysosomal" | H2O + "Chondroitin Sulfate A (GalNac4S-Glca), Free Chain" <-> Hydrogen Ion + Sulfate + "Chondroitin Sulfate A (GalNac4S-Glca), Degradation Product 1" | compartment l | - | ARSB or ARSB | -
Retina_NACHEX1ly: "Beta-N-Acetylhexosaminidase, Lysosomal" | H2O + "Chondroitin Sulfate A (GalNac4S-Glca), Degradation Product 1" -> N-Acetylgalactosamine + "Chondroitin Sulfate A (GalNac4S-Glca), Degradation Product 2" | compartment l | - | (HEXA and HEXB) or HEXA or HEXB | -
Retina_GLCAASE4ly: "Beta-Glucuronidase, Lysosomal" | H2O + "Chondroitin Sulfate A (GalNac4S-Glca), Degradation Product 2" -> D-Glucuronic acid + "Chondroitin Sulfate A (GalNac4S-Glca), Degradation Product 3" | compartment l | - | GUSB | -
Retina_S4TASE2ly: "N-Acetylgalactosamine-4-Sulfatase, Lysosomal" | H2O + "Chondroitin Sulfate A (GalNac4S-Glca), Degradation Product 3" <-> Hydrogen Ion + Sulfate + "Chondroitin Sulfate A (GalNac4S-Glca), Degradation Product 4" | compartment l | - | ARSB or ARSB | -